Fructose and mannose metabolism in Parabacteroides distasonis
Subsystem of 823.0 (lanl/friendlyNets), a genome-scale metabolic model of Parabacteroides distasonis. It holds 12 reactions and 13 genes.
The model file names no subsystems; reactions are grouped by the subsystem or pathway that their identifiers have in BiGG, VMH, KEGG or MetaCyc, so a group may be only a fragment of its pathway.

1. ATP:D-mannose 6-phosphotransferase, EC 2.7.1.1, 2.7.1.7
   D-Mannose + ATP => D-mannose-6-phosphate + ADP + H+  (cytosol)
   Genes: QIX67022.1

2. D-Mannose 6-phosphate 1,6-phosphomutase, EC 5.4.2.8
   D-mannose-6-phosphate <=> D-Mannose1-phosphate  (cytosol)
   Genes: QIX66354.1

3. GTP:alpha-D-mannose-1-phosphate guanylyltransferase, EC 2.7.7.13
   D-Mannose1-phosphate + GTP => PPi + GDP-mannose  (cytosol)
   Genes: QIX65231.1

4. GDP-mannose 4,6-hydro-lyase (GDP-4-dehydro-6-deoxy-D-mannose-forming), EC 4.2.1.47
   GDP-mannose => H2O + GDP-4-dehydro-D-rhamnose  (cytosol)
   Genes: QIX65929.1 or QIX65584.1 or QIX66541.1

5. GDP-L-fucose:NADP+ 4-oxidoreductase (3,5-epimerizing), EC 1.1.1.271
   GDP-L-fucose + NADP <=> NADPH + H+ + GDP-4-dehydro-D-rhamnose  (cytosol)
   Genes: QIX67601.1 or QIX65583.1 or QIX66540.1

6. GDP:D-mannose-1-phosphate guanylyltransferase, EC 2.7.7.22
   GDP + D-Mannose1-phosphate => Phosphate + GDP-mannose  (cytosol)
   Genes: QIX65231.1

7. D-Fructose 1-phosphate D-glyceraldehyde-3-phosphate-lyase, EC 4.1.2.13
   D-fructose-1-phosphate <=> D-Glyceraldehyde + Glycerone-phosphate  (cytosol)
   Genes: QIX63866.1

8. L-Rhamnulose-1-phosphate lactaldehyde-lyase, EC 4.1.2.19
   L-Rhamnulose 1-phosphate <=> Glycerone-phosphate + L-Lactaldehyde  (cytosol)
   Genes: QIX67105.1

9. L-Rhamnose ketol-isomerase, EC 5.3.1.14
   L-Rhamnose <=> L-Rhamnulose  (cytosol)
   Genes: QIX67106.1

10. ATP:L-rhamnulose 1-phosphotransferase, EC 2.7.1.5
   L-Rhamnulose + ATP => L-Rhamnulose 1-phosphate + ADP + H+  (cytosol)
   Genes: QIX67107.1

11. L-Rhamnose ketol-isomerase, EC 5.3.1.14
   beta-L-Rhamnose <=> L-Rhamnulose  (cytosol)
   Genes: QIX67106.1

12. L-Rhamnose ketol-isomerase, EC 5.3.1.14
   alpha-L-Rhamnose <=> L-Rhamnulose  (cytosol)
   Genes: QIX67106.1